Cardiolipin Biosynthesis CL(i-13:0/15:0/i-20:0/a-21:0) (SMP0680670)

Organism: Rattus norvegicus
Category: Metabolite Pathway / Metabolic
Propagated by homology from SMP0232922

Description
Cardiolipin (CL) is an important component of the inner mitochondrial membrane where it constitutes about 20% of the total lipid composition. It is essential for the optimal function of numerous enzymes that are involved in mitochondrial energy metabolism (Wikipedia). Cardiolipin biosynthesis occurs mainly in the mitochondria, but there also exists an alternative synthesis route for CDP-diacylglycerol that takes place in the endoplasmic reticulum. This second route may supplement this pathway. All membrane-localized enzymes are coloured dark green in the image. First, dihydroxyacetone phosphate (or glycerone phosphate) from glycolysis is used by the cytosolic enzyme glycerol-3-phosphate dehydrogenase [NAD(+)] to synthesize sn-glycerol 3-phosphate. Second, the mitochondrial outer membrane enzyme glycerol-3-phosphate acyltransferase esterifies an acyl-group to the sn-1 position of sn-glycerol 3-phosphate to form 1-acyl-sn-glycerol 3-phosphate (lysophosphatidic acid or LPA). Third, the enzyme 1-acyl-sn-glycerol-3-phosphate acyltransferase converts LPA into phosphatidic acid (PA or 1,2-diacyl-sn-glycerol 3-phosphate) by esterifying an acyl-group to the sn-2 position of the glycerol backbone. PA is then transferred to the inner mitochondrial membrane to continue cardiolipin synthesis. Fourth, magnesium-dependent phosphatidate cytidylyltransferase catalyzes the conversion of PA into CDP-diacylglycerol. Fifth, CDP-diacylglycerol--glycerol-3-phosphate 3-phosphatidyltransferase synthesizes phosphatidylglycerophosphate (PGP). Sixth, phosphatidylglycerophosphatase and protein-tyrosine phosphatase dephosphorylates PGP to form phosphatidylglycerol (PG). Last, cardiolipin synthase catalyzes the synthesis of cardiolipin by transferring a phosphatidyl group from a second CDP-diacylglycerol to PG. It requires a divalent metal cation cofactor.

References
PMID 15057822, PMID 22673903, PMID 15489334, PMID 15632090